Streptomycin biosynthesis in Ligilactobacillus acidipiscis
Subsystem of Lactobacillus acidipiscis strain ACA-DC 1533 (Tjmoutinho/Lactobacillus), a genome-scale metabolic model of Ligilactobacillus acidipiscis. It holds 4 reactions and 7 genes.
The model file names no subsystems; reactions are grouped by the subsystem or pathway that their identifiers have in BiGG, VMH, KEGG or MetaCyc, so a group may be only a fragment of its pathway.

- dTDPglucose => H2O + dTDP-4-oxo-6-deoxy-D-glucose in the cytosol. dTDPglucose 4,6-hydro-lyase (EC 4.2.1.46), encoded by 89059_._5_._peg_._2064.
- H2O + Inositol 3-phosphate => Phosphate + L-Inositol in the cytosol. 1D-myo-Inositol 3-phosphate phosphohydrolase (EC 3.1.3.25), encoded by 89059_._5_._peg_._1410.
- ATP + Streptomycin <=> ADP + Streptomycin 6-phosphate in the cytosol. ATP:streptomycin 6-phosphotransferase (EC 2.7.1.72), encoded by 89059_._5_._peg_._2157 or 89059_._5_._peg_._707 or 89059_._5_._peg_._994.
- ATP + D-Glucose <=> ADP + H+ + D-glucose-6-phosphate in the cytosol. ATP:D-glucose 6-phosphotransferase (EC 2.7.1.1, 2.7.1.2), encoded by 89059_._5_._peg_._1061 or 89059_._5_._peg_._2058.